bc1011 (lanl/metconsin), a genome-scale metabolic model of an organism or community that the file does not name: subsystems with one or two reactions
The model file names no subsystems; reactions are grouped by the subsystem or pathway that their identifiers have in BiGG, VMH, KEGG or MetaCyc, so a group may be only a fragment of its pathway.

Benzoate degradation
- NADPH + H+ + Acetoacetyl-CoA → NADP + (S)-3-Hydroxybutyryl-CoA in the cytosol. (S)-3-Hydroxybutanoyl-CoA:NADP+ oxidoreductase (EC 1.1.1.157), encoded by KMGCBKHC_04355.

Transport, Endoplasmic Reticular
- H2O [extracellular space] ⇌ H2O [cytosol]. H2Ot5, no gene assigned.

Oxidoreduction of electron transfer metabolites
- Ubiquinone-8 [cytosol] + 4.5 H+ [cytosol] + NADH [cytosol] → NAD [cytosol] + Ubiquinol-8 [cytosol] + 3.5 H+ [extracellular space]. NADH dehydrogenase (ubiquinone-8 & 3.5 protons) (EC 1.6.5.3), no gene assigned.

ATP biosynthesis
- Phosphate [cytosol] + ADP [cytosol] + 4 H+ [extracellular space] → ATP [cytosol] + 3 H+ [cytosol] + H2O [cytosol]. F(1)-ATPase (EC 7.1.2.2, 3.6.3.14), no gene assigned.

(aminomethyl)phosphonate degradation
- H2O + PPi → 2 Phosphate + H+ in the cytosol. diphosphate phosphohydrolase (EC 3.6.1.1), encoded by KMGCBKHC_04662.

Arginine and proline metabolism
- L-Glutamate5-semialdehyde → H2O + H+ + 1-Pyrroline-5-carboxylate in the cytosol. L-glutamate 5-semialdehyde dehydratase (spontaneous), no gene assigned.

Fructose and mannose metabolism
- H2O + GDP-mannose ⇌ 2 H+ + GMP + D-Mannose1-phosphate in the cytosol. GDP-mannose mannophosphohydrolase (EC 3.6.1.-, 3.6.1.21), encoded by KMGCBKHC_00137.

Lysine degradation
- 2-Oxo-6-aminocaproate → H2O + H+ + delta1-Piperideine-2-carboxylate in the cytosol. 6-Amino-2-oxohexanoate cyclation, no gene assigned.

Phenylalanine, tyrosine and tryptophan biosynthesis
- 3-Dehydroshikimate → H2O + Protocatechuate in the cytosol. 3-Dehydroshikimate hydro-lyase (EC 4.2.1.118), encoded by KMGCBKHC_03295.

Folate biosynthesis
- 3 H2O + 7,8-Dihydroneopterin 3'-triphosphate → 3 Phosphate + 3 H+ + Dihydroneopterin in the cytosol. 2-Amino-4-hydroxy-6-(erythro-1,2,3-trihydroxypropyl) dihydropteridine triphosphate phosphohydrolase (alkaline optimum) (EC 3.1.3.1), encoded by KMGCBKHC_02828 and KMGCBKHC_01747 and KMGCBKHC_03155 and KMGCBKHC_07508.

Valine, leucine and isoleucine biosynthesis
- H+ + 2-isopropyl-3-oxosuccinate → CO2 + 4MOP in the cytosol. 2-Oxo-4-methyl-3-carboxypentanoate decarboxylation, no gene assigned.

Tryptophan metabolism
- 2-Amino-3-carboxymuconate semialdehyde → H2O + Quinolinate in the cytosol. rxn02989, no gene assigned.

Pantothenate and CoA biosynthesis
- NADP + Pantoate ⇌ NADPH + H+ + 2-Dehydropantoate in the cytosol. (R)-Pantoate:NADP+ 2-oxidoreductase (EC 1.1.1.169), encoded by KMGCBKHC_06549.
- CoA + apo-ACP → ACP + Adenosine 3-5-bisphosphate in the cytosol. CoA:apo-[acyl-carrier-protein] pantetheinephosphotransferase (EC 2.7.8.-, 2.7.8.7), no gene assigned.

Galactose metabolism
- H2O + N-Acetyl-D-galactosamine 6-phosphate ⇌ Acetate + D-Galactosamine 6-phosphate in the cytosol. N-Acetyl-D-galactosamine 6-phosphate amidohydrolase (EC 3.5.1.25), encoded by KMGCBKHC_03950.

arsenic detoxification (mammals)
- Arsenite [cytosol] ⇌ Arsenite [extracellular space]. arsenite transporter via uniport, encoded by KMGCBKHC_07335.

9-decynoate biosynthesis
- ATP + Decanoate + ACP → PPi + AMP + H+ + Decanoyl-ACP in the cytosol. acyl-[acyl-carrier-protein] synthetase  (n-C10:0) (EC 6.2.1.20), encoded by KMGCBKHC_00631.

L-lysine degradation VII
- H2O2 + 2-Oxo-6-aminocaproate → H2O + CO2 + 5-Aminopentanoate in the cytosol. RXN-8243, no gene assigned.

prenylated FMNH2 biosynthesis
- FMNH2 + DMAP ⇌ Phosphate + 3,3,4,5-tetramethyl-7-[(2S,3S,4R)-2,3,4-trihydroxy-5-(phosphonatooxy)pentyl]-2,3-dihydro-1H,7H-naphtho[1,8-fg]pteridine-9,11(8H,10H)-dione in the cytosol. rxn46694_c0 (EC 2.5.1.129), encoded by KMGCBKHC_04796.

superpathway of menaquinol-8 biosynthesis II
- 1,4-Dihydroxy-6-naphthoate + UNKNOWN → Cyclic de-hypoxanthine futalosine in the cytosol. RXN-10622, encoded by KMGCBKHC_03904 and KMGCBKHC_07761.

iron reduction and absorption
- 2 Fe2+ + H+ + NAD ⇌ 2 fe3 + NADH in the cytosol. Fe2+:NAD+ oxidoreductase (EC 1.16.1.7), no gene assigned.

Transport, periplasmatic
- L-Proline [extracellular space] + H+ [extracellular space] ⇌ H+ [cytosol] + L-Proline [cytosol]. L-proline transport in via proton symport, no gene assigned.

Membrane Lipid Metabolism
- Malonyl-acyl-carrierprotein- + Dodecanoyl-ACP + NADPH → NADP + CO2 + HMA + ACP in the cytosol. 3-hydroxy-myristoyl-ACP synthesis, no gene assigned.

Alternate Carbon Metabolism
- 2 H+ + UMP + N-Acetyl-D-glucosamine1-phosphate → UDP-N-acetylglucosamine + H2O in the cytosol. UDP-N-acetyl-D-glucosamine pyrophosphohydrolase (periplasm) (EC 3.6.1.45), no gene assigned.

Lipid A-core biosynthesis (E. coli K-12)
- 3 H+ + ADP-L-glycero-D-manno-heptose + kdo2-lipid a → ADP + heptosyl-kdo2-lipidA in the cytosol. heptosyltransferase I (LPS core synthesis) (EC 2.4.-.-), no gene assigned.
- heptosyl-kdo2-lipidA + ADP-L-glycero-D-manno-heptose → heptosyl-heptosyl-kdo2-lipidA + ADP in the cytosol. heptosyltransferase II (LPS core synthesis) (EC 2.-.-.-), no gene assigned.

Cysteine Metabolism
- H2O + Adenosine 3-5-bisphosphate → Phosphate + AMP in the cytosol. Adenosine 3',5'-bisphosphate 3'-phosphohydrolase (EC 3.1.3.7), no gene assigned.

Nicotinate and nicotinamide metabolism
- Nicotinamide ribonucleotide + H2O → NH3 + Nicotinate ribonucleotide in the cytosol. Nicotinamide-D-ribonucleotide amidohydrolase (EC 3.5.1.42), no gene assigned.

Riboflavin metabolism
- ATP + Riboflavin → H+ + FMN + ADP in the cytosol. ATP:riboflavin 5'-phosphotransferase (EC 2.7.1.26), no gene assigned.
- AMP + FMN + 2 H+ → FAD + H2O in the cytosol. FAD nucleotidohydrolase (EC 3.6.1.18, 3.6.1.9), no gene assigned.

Thiamine metabolism
- ATP + Thiamin → AMP + H+ + TPP in the cytosol. ATP:thiamine diphosphotransferase (EC 2.7.6.2), no gene assigned.

Transport, Outer Membrane Porin
- GTP [extracellular space] → GTP [cytosol]. GTP transport via diffusion (extracellular to periplasm), no gene assigned.
- Oxidized glutathione [extracellular space] → Oxidized glutathione [cytosol]. glutathione (ox) transport via diffusion (extracellular to periplasm), no gene assigned.

Cysteine and methionine metabolism
- H2O + S-Adenosyl-homocysteine → Homocysteine + Adenosine in the cytosol. S-Adenosyl-L-homocysteine hydrolase (EC 3.3.1.1), no gene assigned.

D-Alanine metabolism
- 2 D-Alanine + ATP → Ala-Ala + H+ + ADP + Phosphate in the cytosol. D-AlanineD-Alanine ligase (ADP-forming) (EC 6.3.2.4), no gene assigned.

superpathway of chorismate metabolism
- 1-4-Dihydroxy-2-naphthoate + Farnesylfarnesylgeraniol → CO2 + 2-Demethylmenaquinol 8 + PPi in the cytosol. 1,4-dihydroxy-2-naphthoate octaprenyltransferase (EC 2.5.1.74), no gene assigned.
- S-Adenosyl-L-methionine + 2-Demethylmenaquinol 8 → S-Adenosyl-homocysteine + H+ + Menaquinol 8 in the cytosol. S-adenosylmethione:2-demthylmenaquinole methyltransferase (menaquinone 8) (EC 2.1.1.163), no gene assigned.

Carbon fixation in photosynthetic organisms
- Glyceraldehyde3-phosphate + D-fructose-6-phosphate → D-Erythrose4-phosphate + D-Xylulose5-phosphate in the cytosol. D-Fructose 6-phosphate:D-glyceraldehyde-3-phosphate glycolaldehyde transferase (EC 2.2.1.1), no gene assigned.

Transport, Peroxisomal
- ddca [extracellular space] → ddca [cytosol]. Fatty acid (dodecanoate) transport via facilitated irreversible diffusion (extracellular to periplasm), no gene assigned.

Alanine, aspartate and glutamate metabolism
- 2 L-Glutamate + NADP → H+ + 2-Oxoglutarate + L-Glutamine + NADPH in the cytosol. L-Glutamate:NADP+ oxidoreductase (transaminating) (EC 1.4.1.13), no gene assigned.
- L-Glutamine + D-fructose-6-phosphate → L-Glutamate + D-Glucosamine phosphate in the cytosol. L-glutamine:D-fructose-6-phosphate isomerase (deaminating) (EC 2.6.1.16), no gene assigned.

glycine betaine biosynthesis IV (from glycine)
- Dimethylglycine + S-Adenosyl-homocysteine + H+ → S-Adenosyl-L-methionine + Sarcosine in the cytosol. S-adenosyl-L-methionine:sarcosine N-methyltransferase (EC 2.1.1.-, 2.1.1.157, 2.1.1.162, 2.1.1.156), no gene assigned.

Oxidative Phosphorylation
- 2-Demethylmenaquinol 8 [cytosol] + NAD [cytosol] + 2.8 H+ [extracellular space] → 3.8 H+ [cytosol] + NADH [cytosol] + 2-Demethylmenaquinone 8 [cytosol]. NADH dehydrogenase (demethylmenaquinone-8 & 2.8 protons) (EC 1.6.5.3), no gene assigned.

trehalose biosynthesis I
- Trehalose 6-phosphate + UDP → D-glucose-6-phosphate + UDP-glucose in the cytosol. UDPglucose:D-glucose-6-phosphate 1-alpha-D-glucosyltransferase (EC 2.4.1.15), no gene assigned.

Vitamin B6 metabolism
- Pyridoxal + ATP → ADP + H+ + Pyridoxal phosphate in the cytosol. ATP:pyridoxal 5'-phosphotransferase (EC 2.7.1.35), no gene assigned.

Cofactor and Prosthetic Group Biosynthesis
- Succinylbenzoyl-CoA → CoA + 1-4-Dihydroxy-2-naphthoate in the cytosol. O-Succinylbenzoyl-CoA 1,4-dihydroxy-2-naphthoate-lyase (EC 4.1.3.36), no gene assigned.

glycerol degradation I
- Glycerol [extracellular space] → Glycerol [cytosol]. glycerol transport in/out via diffusion reversible, no gene assigned.

Synthesis and degradation of ketone bodies
- Acetoacetyl-CoA + H2O + Acetyl-CoA → H+ + HMG-CoA + CoA in the cytosol. acetyl-CoA:acetoacetyl-CoA C-acetyltransferase (thioester-hydrolysing, carboxymethyl-forming) (EC 2.3.3.10, 4.1.3.5), no gene assigned.